Nitrogen metabolism in Shigella dysenteriae Sd197
Subsystem of AGORA 1.03 Shigella dysenteriae Sd197, a genome-scale metabolic model of Shigella dysenteriae Sd197. It holds 8 reactions and 21 genes.

1. Respiratory nitrate reductase, periplasmic (Menaquinol) (NO3rPmq)
   Menaquinol 8 [cytosol] + Nitrate [extracellular space] -> Water [extracellular space] + Menaquinone 8 [cytosol] + Nitrite [extracellular space]
   Genes: 300267.13.peg.1005 and 300267.13.peg.1006 and 300267.13.peg.1007 and 300267.13.peg.1008 and 300267.13.peg.1009 and 300267.13.peg.1010 and 300267.13.peg.1011

2. Respiratory nitrate reductase, periplasmic (Ubiquinol) (NO3rPuq)
   Nitrate [extracellular space] + Ubiquinol-8 [cytosol] -> Water [extracellular space] + Nitrite [extracellular space] + Ubiquinone-8 [cytosol]
   Genes: 300267.13.peg.1005 and 300267.13.peg.1006 and 300267.13.peg.1007 and 300267.13.peg.1008 and 300267.13.peg.1009 and 300267.13.peg.1010 and 300267.13.peg.1011

3. nitric oxide dioxygenase (NODOx), EC 1.14.12.17
   Nicotinamide adenine dinucleotide - reduced + 2 Nitric oxide + 2 O2 -> proton + Nicotinamide adenine dinucleotide + 2 Nitrate  (cytosol)
   Genes: g.231.peg.2617

4. Nitrate reductase (Ubiquinol-8) (NO3R1)
   2 proton [cytosol] + Nitrate [cytosol] + Ubiquinol-8 [cytosol] -> Water [cytosol] + 2 proton [extracellular space] + Nitrite [cytosol] + Ubiquinone-8 [cytosol]
   Genes: (300267.13.peg.1518 and 300267.13.peg.1519 and 300267.13.peg.1520 and 300267.13.peg.1521) or (300267.13.peg.1984 and 300267.13.peg.1986 and 300267.13.peg.1987 and 300267.13.peg.1990 and 300267.13.peg.1991 and 300267.13.peg.1992 and 300267.13.peg.1993)

5. Nitrate reductase (Menaquinol-8) (NO3R2)
   2 proton [cytosol] + Menaquinol 8 [cytosol] + Nitrate [cytosol] -> Water [cytosol] + 2 proton [extracellular space] + Menaquinone 8 [cytosol] + Nitrite [cytosol]
   Genes: (300267.13.peg.1518 and 300267.13.peg.1519 and 300267.13.peg.1520 and 300267.13.peg.1521) or (300267.13.peg.1984 and 300267.13.peg.1986 and 300267.13.peg.1987 and 300267.13.peg.1990 and 300267.13.peg.1991 and 300267.13.peg.1992 and 300267.13.peg.1993)

6. nitrate reductase NADPH (NTRARy)
   proton + Nicotinamide adenine dinucleotide phosphate - reduced + Nitrate -> Water + Nicotinamide adenine dinucleotide phosphate + Nitrite  (cytosol)
   Genes: g.231.peg.122

7. nitric oxide dioxygenase (NODOy), EC 1.14.12.17
   Nicotinamide adenine dinucleotide phosphate - reduced + 2 Nitric oxide + 2 O2 -> proton + Nicotinamide adenine dinucleotide phosphate + 2 Nitrate  (cytosol)
   Genes: g.231.peg.2617

8. Ureidoglycolate hydrolase (UGLYCH), EC 3.5.1.116, 3.5.3.19
   Water + 2 proton + (-)-Ureidoglycolate -> carbon dioxide + glyoxylate + 2 Ammonium  (cytosol)
   Genes: g.231.peg.4955

Genes: 300267.13.peg.1518, 300267.13.peg.1519, 300267.13.peg.1520, 300267.13.peg.1521, 300267.13.peg.1984, 300267.13.peg.1986, 300267.13.peg.1987, 300267.13.peg.1990, 300267.13.peg.1991, 300267.13.peg.1992, 300267.13.peg.1993, 300267.13.peg.1005, 300267.13.peg.1006, 300267.13.peg.1007, 300267.13.peg.1008, 300267.13.peg.1009, 300267.13.peg.1010, 300267.13.peg.1011, g.231.peg.2617, g.231.peg.122, g.231.peg.4955